Bacteroides_thetaiotaomicron_VPI_5482.mat&Lactobacillus_plantarum_JDM1.mat (Aruldoss-Immanuel/Community_model): Biotin metabolism
Organism: Bacteroides thetaiotaomicron
19 reactions and 20 genes.

1. 8-amino-7-oxononanoate synthase (AOXSr_org1)
   L-alanine + H+ + Pimeloyl-CoA <-> 8-Amino-7-oxononanoate + CO2 + CoA  (c org1)
   Genes: 6666666.58896.peg.915_org1 or 6666666.58896.peg.1537_org1

2. adenosylmethionine-8-amino-7-oxononanoate transaminase (AMAOTr_org1)
   8-Amino-7-oxononanoate + S-Adenosyl-L-methionine <-> S-Adenosyl-4-methylthio-2-oxobutanoate + 7,8-Diaminononanoate  (c org1)
   Genes: 6666666.58896.peg.1536_org1

3. dethiobiotin synthase (DBTS_org1)
   ATP + CO2 + 7,8-Diaminononanoate -> ADP + Dethiobiotin + 3 H+ + phosphate  (c org1)
   Genes: 6666666.58896.peg.1540_org1

4. Biotin synthase (BTS4_org1)
   S-Adenosyl-L-methionine + Dethiobiotin + Sulfur -> Biotin + 5-Deoxyadenosine + H+ + L-methionine  (c org1)
   Genes: 6666666.58896.peg.1536_org1

5. 8-amino-7-oxononanoate synthase (pimeloyl-ACP) (AOXSr2_org1)
   L-alanine + H+ + Pimeloyl-ACP <-> 8-Amino-7-oxononanoate + acyl carrier protein + CO2  (c org1)
   Genes: 6666666.58896.peg.1443_org1 or 6666666.58896.peg.870_org1

6. biotin-[acetyl-CoA-carboxylase] ligase, irreversible (BACCLi_org1)
   Biotinyl-5-AMP + Diphosphate -> ATP + Biotin + H+  (c org1)
   Genes: 6666666.58896.peg.2402_org1

7. biotin-carboxyl-carrier-protein:carbon-dioxide ligase (ADP-forming) (BTNCLi_org1)
   Holocarboxylase (biotin covalent bound to Lys residue of apoC) + ATP + Bicarbonate -> ADP + Carboxybiotin-carboxyl-carrier protein + H+ + phosphate  (c org1)
   Genes: (6666666.58896.peg.2049_org1 or 6666666.58896.peg.1542_org1) and (6666666.58896.peg.2048_org1 or 6666666.58896.peg.1543_org1) and 6666666.58896.peg.2402_org1

8. Malonyl-CoA methyltransferase BioC (MALCOAMT_org1)
   S-Adenosyl-L-methionine + Malonyl-CoA -> S-Adenosyl-L-homocysteine + Malonyl-CoA methyl ester  (c org1)

9. Malonyl-CoA condensation catalyzed by FabH (MALCOACD_org1)
   H+ + Malonyl-[acyl-carrier protein] + Malonyl-CoA methyl ester -> 3-ketoglutaryl-ACP methyl ester + CO2 + CoA  (c org1)
   Genes: 6666666.58896.peg.1445_org1

10. 3-ketoacyl-ACP-reductase (FabG) (3OAACPR1_org1)
   3-ketoglutaryl-ACP methyl ester + H+ + NADPH -> 3-hydroxyglutaryl-ACP methyl ester + NADP+  (c org1)
   Genes: 6666666.58896.peg.1445_org1

11. 3-hydroxyacyl-ACP-dehydratase (FabZ) (3HACPR1_org1)
   3-hydroxyglutaryl-ACP methyl ester -> Enoylglutaryl-ACP methyl ester + H2O  (c org1)
   Genes: 6666666.58896.peg.1445_org1

12. Enoyl-ACP-reductase (FabI) (EACPR1_org1)
   Enoylglutaryl-ACP methyl ester + H+ + NADPH -> Glutaryl-ACP methyl ester + NADP+  (c org1)
   Genes: 6666666.58896.peg.1445_org1

13. Glutaryl-ACP condensation catalyzed by FabB or FabF (GACPCD_org1)
   Glutaryl-ACP methyl ester + H+ + Malonyl-[acyl-carrier protein] -> 3-ketopimeloyl-ACP methyl ester + acyl carrier protein + CO2  (c org1)
   Genes: 6666666.58896.peg.1445_org1

14. 3-ketoacyl-ACP-reductase (FabG) (3OAACPR2_org1)
   3-ketopimeloyl-ACP methyl ester + H+ + NADPH -> 3-hydroxypimeloyl-ACP methyl ester + NADP+  (c org1)
   Genes: 6666666.58896.peg.1445_org1

15. 3-hydroxyacyl-ACP-dehydratase (FabZ) (3HACPR2_org1)
   3-hydroxypimeloyl-ACP methyl ester -> Enoylpimeloyl-ACP methyl ester + H2O  (c org1)
   Genes: 6666666.58896.peg.1445_org1

16. Enoyl-ACP-reductase (FabI) (EACPR2_org1)
   Enoylpimeloyl-ACP methyl ester + H+ + NADPH -> NADP+ + Pimeloyl-ACP methyl ester  (c org1)
   Genes: 6666666.58896.peg.1445_org1

17. Cleavage of ester from pimeloyl-ACP methyl ester (BioH) (PMACPME_org1)
   H2O + Pimeloyl-ACP methyl ester -> H+ + methanol + Pimeloyl-ACP  (c org1)
   Genes: 6666666.58896.peg.1444_org1

18. biotin-[acetyl-CoA-carboxylase] ligase, irreversible (BACCLi_org2)
   Biotinyl-5-AMP + Diphosphate -> ATP + Biotin + H+  (c org2)
   Genes: 644042.15.peg.726_org2 or 644042.15.peg.299_org2

19. biotin-carboxyl-carrier-protein:carbon-dioxide ligase (ADP-forming) (BTNCLi_org2)
   Holocarboxylase (biotin covalent bound to Lys residue of apoC) + ATP + Bicarbonate -> ADP + Carboxybiotin-carboxyl-carrier protein + H+ + phosphate  (c org2)
   Genes: (644042.15.peg.537_org2 or 644042.15.peg.1444_org2 or 644042.15.peg.325_org2) and (644042.15.peg.1446_org2 or 644042.15.peg.538_org2) and (644042.15.peg.726_org2 or 644042.15.peg.299_org2) and (644042.15.peg.726_org2 or 644042.15.peg.299_org2)